thymine degradation in an organism or community that the file does not name
Subsystem of L_lactis_NZ9000 (DriesClose/Validation-PaRMMoSaHN), a genome-scale metabolic model of an organism or community that the file does not name. It holds 3 reactions and 1 gene.

- NADP + Hydrouracil <=> H+ + NADPH + Uracil in the cytosol. 5,6-Dihydrouracil:NADP+ oxidoreductase (EC 1.3.1.2), encoded by KDHFCO_06170.
- NADP + Dihydrothymine <=> H+ + NADPH + Thymine in the cytosol. 5,6-Dihydrothymine:NADP+ oxidoreductase (EC 1.3.1.2), encoded by KDHFCO_06170.
- H+ + NADPH + 5-FU <=> NADP + 5-Fluorodihydrouracil in the cytosol. 5,6-dihydro-5-fluorouracil:NADP+ 5-oxidoreductase (EC 1.3.1.2), encoded by KDHFCO_06170.